One subsystem of iYLI647 (erik40021/Modeling_iGEM), a genome-scale metabolic model of an organism or community that the file does not name: 3 reactions.

1. Decanedioate extracellular transport
   Decanedioate [cytoplasm] → Decanedioate [extracellular]

2. Dodecanedioate extracellular transport
   Dodecanedioate [cytoplasm] → Dodecanedioate [extracellular]

3. Hexadecanedioate extracellular transport
   Hexadecanedioate [cytoplasm] → DHexadecanedioate [extracellular]

Subsystem: Transport, Extracellular